Pyrimidine Metabolism in an organism or community that the file does not name
Subsystem of Model Exported from COBRA Toolbox (kelseymbLAB/Chang-Lab-Protocols), a genome-scale metabolic model of an organism or community that the file does not name. It holds 4 reactions and 4 genes.

1. Hydrogen-carbonate:L-glutamine amido-ligase, EC 6.3.5.5
   H2O + 2 ATP + L-Glutamine + Bicarbonate -> 2 ADP + Phosphate + L-Glutamate + 2 H+ + Carbamoyl phosphate  (cytosol)
   Genes: A0A7S7JGA5 or A0A7S7JH91
   Rhea 18633, 18634; KEGG R00575; MetaNetX MNXR96485

2. Dihydoorotic acid dehydrogenase, EC 1.3.1.14
   Nicotinamide adenine dinucleotide + (S)-Dihydroorotate -> Nicotinamide adenine dinucleotide - reduced + H+ + Orotate  (cytosol)
   Genes: A0A7S7FP73
   Rhea 13513, 13514; KEGG R01869; MetaNetX MNXR97424

3. Orotidine-5-phosphate pyrophosphate phosphoribosyltransferase, EC 2.4.2.10
   5-Phospho-alpha-D-ribose 1-diphosphate + Orotate -> Diphosphate + Orotidine 5-phosphate  (cytosol)
   Genes: A0A7S7FP73
   Rhea 10380, 10381; KEGG R01870; MetaNetX MNXR69599

4. UTP + Formate => dUTP + CO2 + H2O
   Formate + UTP + H+ -> H2O + CO2 + DUTP  (cytosol)
   Genes: A0A7S7JF88
   Rhea 51631; KEGG R11635

Genes: A0A7S7FP73, A0A7S7JGA5, A0A7S7JH91, A0A7S7JF88